iEC1364_W_unique_geranyl (ivanmm25/FLYCOP_tools): Threonine and Lysine Metabolism
Organism: an organism or community that the file does not name
19 reactions and 20 genes.
The model file names no subsystems; reactions are grouped by the subsystem or pathway that their identifiers have in BiGG, VMH, KEGG or MetaCyc, so a group may be only a fragment of its pathway.

- L-Aspartate + ATP <-> ADP + 4-Phospho-L-aspartate in the cytosol. Aspartate kinase (EC 2.7.2.4), encoded by ECW_m0002 or ECW_m4297 or ECW_m4386.
- NADP+ + Phosphate + L-Aspartate 4-semialdehyde <-> H+ + NADPH + 4-Phospho-L-aspartate in the cytosol. Aspartate-semialdehyde dehydrogenase (EC 1.2.1.11), encoded by ECW_m3693.
- NADP+ + L-Allo-threonine <-> H+ + NADPH + L-2-Amino-3-oxobutanoate in the cytosol. L-allo-threonine dehydrogenase (EC 1.1.1.381), encoded by ECW_m1675.
- H+ + L-2-Amino-3-oxobutanoate -> CO2 + Aminoacetone in the cytosol. L-2-amino-3-oxobutanoate decarboxylation (spontaneous) (EC 1.1.1.381), spontaneous (no gene).
- NADH + H+ + Aminoacetone <-> NAD+ + 1-Aminopropan-2-ol in the cytosol. Aminopropanol dehydrogenase reversible (EC 1.1.1.75, 2.3.1.37), encoded by ECW_m4302.
- NADP+ + L-Homoserine <-> H+ + NADPH + L-Aspartate 4-semialdehyde in the cytosol. Homoserine dehydrogenase (NADPH) (EC 1.1.1.3), encoded by ECW_m4297 or ECW_m0002.
- Pyruvate + L-Aspartate 4-semialdehyde -> 2 H2O + H+ + 2,3-Dihydrodipicolinate in the cytosol. Dihydrodipicolinate synthase, encoded by ECW_m2701.
- H+ + NADPH + 2,3-Dihydrodipicolinate -> NADP+ + 2,3,4,5-Tetrahydrodipicolinate in the cytosol. Dihydrodipicolinate reductase (NADPH) (EC 1.3.1.26), encoded by ECW_m0030.
- H2O + Succinyl-CoA + 2,3,4,5-Tetrahydrodipicolinate -> CoA + N-Succinyl-2-L-amino-6-oxoheptanedioate in the cytosol. Tetrahydrodipicolinate succinylase (EC 2.3.1.117), encoded by ECW_m0161.
- 2-Oxoglutarate + N-Succinyl-LL-2,6-diaminoheptanedioate <-> L-Glutamate + N-Succinyl-2-L-amino-6-oxoheptanedioate in the cytosol. Succinyldiaminopimelate transaminase (EC 2.6.1.17), encoded by ECW_m3615.
- ATP + L-Homoserine -> ADP + H+ + O-Phospho-L-homoserine in the cytosol. Homoserine kinase (EC 2.7.1.39), encoded by ECW_m0003.
- H2O + O-Phospho-L-homoserine -> Phosphate + L-Threonine in the cytosol. Threonine synthase (EC 4.2.3.1), encoded by ECW_m0004.
- L-Threonine -> Glycine + Acetaldehyde in the cytosol. Threonine aldolase (EC 4.1.2.48, 4.1.2.5), encoded by ECW_m2777 or ECW_m0979.
- H2O + L-Threonine O-3-phosphate -> Phosphate + L-Threonine in the periplasm. Phospho-L-threonine phosphatase (periplasmic) (EC 3.1.3), encoded by ECW_m4420.
- H2O + N-Succinyl-LL-2,6-diaminoheptanedioate -> Succinate + LL-2,6-Diaminoheptanedioate in the cytosol. Succinyl-diaminopimelate desuccinylase (EC 3.5.1.18), encoded by ECW_m2691.
- LL-2,6-Diaminoheptanedioate <-> Meso-2,6-Diaminoheptanedioate in the cytosol. Diaminopimelate epimerase (EC 5.1.1.7), encoded by ECW_m4110.
- H+ + Meso-2,6-Diaminoheptanedioate -> L-Lysine + CO2 in the cytosol. Diaminopimelate decarboxylase (EC 4.1.1.20), encoded by ECW_m3083.
- L-Lysine + H+ -> CO2 + 1,5-Diaminopentane in the cytosol. Lysine decarboxylase (EC 4.1.1.18), encoded by ECW_m0182 or ECW_m4492.
- L-Allo-threonine -> Glycine + Acetaldehyde in the cytosol. L-allo-Threonine Aldolase, encoded by ECW_m2777 or ECW_m0979.

Genes: ECW_m4302, ECW_m3693, ECW_m0002, ECW_m4297, ECW_m4386, ECW_m1675, ECW_m3083, ECW_m4110, ECW_m0030, ECW_m2701, ECW_m0003, ECW_m0182, ECW_m4492, ECW_m4420, ECW_m2691, ECW_m3615, ECW_m0161, ECW_m2777, ECW_m0979, ECW_m0004